AGORA2 Escherichia coli KTE177: Glutamate metabolism
Organism: Escherichia coli KTE177
12 reactions and 22 genes.

- D-Glutamate <=> 5-Oxo-D-proline + H2O in the cytosol. D-Glutamate hydro-lyase (cyclizing), encoded by WKU_RS10305.
- D-Glutamate <=> L-glutamate in the cytosol. glutamate racemase (EC 5.1.1.3), encoded by 1169402.3.4283.peg.
- 4-Aminobutanoate + 2-Oxoglutarate <=> L-glutamate + Succinic semialdehyde in the cytosol. 4-aminobutyrate transaminase (EC 2.6.1.19), encoded by WKU_RS16830 or WKU_RS10115.
- 2-Oxoglutarate + L-alanine <=> L-glutamate + Pyruvate in the cytosol. L-Alanine Transaminase (EC 2.6.1.2), encoded by 1169402.3.2455.peg.
- ATP + L-glutamate + H+ <=> ADP + L-Glutamyl 1-phosphate in the cytosol. ATP:L-glutamate 1-phosphotransferase, encoded by WP_000111269.1 or WKU_RS08550.
- ATP + L-glutamate + Ammonium => ADP + L-glutamine + H+ + phosphate in the cytosol. Glutamine Synthetase (EC 6.3.1.2), encoded by 1169402.3.4176_18.peg.
- L-glutamine + H2O => L-glutamate + Ammonium in the cytosol. glutaminase (EC 1.4.1.13, 1.4.7.1, 3.5.1.2, 3.5.1.38, 4.3.3.6, 6.3.4.2, 6.3.5.2, 6.3.5.4, 6.3.5.5), encoded by 1169402.3.1649.peg or 1169402.3.529.peg.
- L-glutamate + H+ => 4-Aminobutanoate + CO2 in the cytosol. Glutamate Decarboxylase (EC 4.1.1.15), encoded by (WKU_RS15935 or WKU_RS05390) or (WP_000978649.1 or WP_001295380.1).
- 2 L-glutamate + NADP+ <=> 2-Oxoglutarate + L-glutamine + H+ + NADPH in the cytosol. L-Glutamate:NADP+ oxidoreductase (transaminating) (EC 1.4.1.13), encoded by WKU_RS06975 and (WKU_RS06970 or WKU_RS10245).
- 2-Oxoglutarate + L-glutamine + H+ + NADH => 2 L-glutamate + NAD+ in the cytosol. glutamate synthase (NADH2) (EC 1.4.1.13), encoded by 1169402.3.2607_2.peg or 1169402.3.3102_2.peg or 1169402.3.3491_1.peg or 1169402.3.3492_2.peg.
- 1-Pyrroline-5-carboxylate + 2 H2O + NAD+ => L-glutamate + H+ + NADH in the cytosol. 1-pyrroline-5-carboxylate dehydrogenase (EC 1.5.1.12), encoded by WKU_RS18305.
- L-Glutamate 5-semialdehyde + H2O + NAD+ => L-glutamate + 2 H+ + NADH in the cytosol. 1-pyrroline-5-carboxylate dehydrogenase (EC 1.5.1.12), encoded by WKU_RS18305.